Lactobacillus plantarum strain TMW 1.25 (Tjmoutinho/Lactobacillus): genome-scale metabolic model of Lactiplantibacillus plantarum
File 1590.469.xml in the GitHub repository Tjmoutinho/Lactobacillus.

The model has 1108 reactions, 1148 metabolites and 660 genes. Metabolites by compartment: cytosol 1049, extracellular 99.
The model file names no subsystems; reactions are grouped by the subsystem or pathway that their identifiers have in BiGG, VMH, KEGG or MetaCyc, so a group may be only a fragment of its pathway.

Subsystems (reactions, genes):
- Reactions with no subsystem: 280, 242
- Transport: 106, 114
- Exchange and demand reactions: 100, 0
- Purine metabolism: 46, 39
- Pyrimidine metabolism: 42, 41
- Glycolysis / Gluconeogenesis: 22, 42
- Arginine and proline metabolism: 21, 17
- Glycine, serine and threonine metabolism: 21, 28
- Fatty acid biosynthesis: 18, 5
- Cysteine and methionine metabolism: 17, 18
- Porphyrin and chlorophyll metabolism: 17, 5
- Pentose phosphate pathway: 17, 25
- Phenylalanine, tyrosine and tryptophan biosynthesis: 16, 13
- Galactose metabolism: 15, 20
- Histidine metabolism: 15, 15
- Alanine, aspartate and glutamate metabolism: 14, 20
- Amino sugar and nucleotide sugar metabolism: 14, 16
- Pantothenate and CoA biosynthesis: 11, 8
- One carbon pool by folate: 11, 7
- Folate biosynthesis: 10, 8
- Pentose and glucuronate interconversions: 10, 16
- Glycerophospholipid metabolism: 10, 10
- Pyruvate metabolism: 10, 19
- Terpenoid backbone biosynthesis: 9, 12
- Starch and sucrose metabolism: 8, 13
- Propanoate metabolism: 8, 13
- Riboflavin metabolism: 8, 6
- Thiamine metabolism: 8, 7
- Glyoxylate and dicarboxylate metabolism: 8, 7
- Nicotinate and nicotinamide metabolism: 8, 9
- Peptidoglycan biosynthesis: 7, 6
- Streptomycin biosynthesis: 7, 8
- Lysine biosynthesis: 7, 4
- Vitamin B6 metabolism: 7, 4
- Fructose and mannose metabolism: 7, 8
- Naphthalene degradation: 7, 6
- Ubiquinone and other terpenoid-quinone biosynthesis: 7, 8
- Primary bile acid biosynthesis: 6, 5
- Anthocyanin biosynthesis: 6, 1
- Glutathione metabolism: 5, 5
- Sphingolipid metabolism: 4, 3
- beta-Alanine metabolism: 4, 4
- Atrazine degradation: 4, 3
- Steroid biosynthesis: 4, 1
- Retinol metabolism: 4, 6
- Carbon fixation in photosynthetic organisms: 4, 8
- Glycerolipid metabolism: 4, 9
- Methane metabolism: 3, 5
- Phenylalanine metabolism: 3, 4
- Phosphonate and phosphinate metabolism: 3, 3
- Taurine and hypotaurine metabolism: 3, 5
- Geraniol degradation: 3, 1
- Lysine degradation: 3, 2
- Aminobenzoate degradation: 3, 2
- Valine, leucine and isoleucine degradation: 3, 1
- superpathway of chorismate metabolism: 3, 2
- Drug metabolism - cytochrome P450: 3, 5
- Tryptophan metabolism: 3, 2
- D-Glutamine and D-glutamate metabolism: 3, 3
- Limonene and pinene degradation: 2, 1
- Ascorbate and aldarate metabolism: 2, 2
- Inositol phosphate metabolism: 2, 1
- Arachidonic acid metabolism: 2, 1
- Ether lipid metabolism: 2, 2
- Polycyclic aromatic hydrocarbon degradation: 2, 1
- Chloroalkane and chloroalkene degradation: 2, 5
- L-lysine biosynthesis V: 2, 2
- Fatty Acid Degradation: 2, 5
- D-Alanine metabolism: 2, 2
- Carotenoid biosynthesis: 2, 3
- Glycosphingolipid biosynthesis - ganglio series: 2, 2
- Benzoate degradation: 2, 1
- Zeatin biosynthesis: 2, 1
- Drug metabolism - other enzymes: 2, 2
- Tyrosine metabolism: 2, 10
- Biosynthesis of siderophore group nonribosomal peptides: 1, 1
- S-adenosyl-L-methionine cycle I: 1, 1
- superpathway of purines degradation in plants: 1, 1
- homospermidine biosynthesis: 1, 1
- (aminomethyl)phosphonate degradation: 1, 1
- Tropane, piperidine and pyridine alkaloid biosynthesis: 1, 1
- pyruvate fermentation to opines: 1, 1
- L-proline biosynthesis II (from arginine): 1, 4
- poly(ribitol phosphate) wall teichoic acid biosynthesis I (B. subtilis): 1, 1
- fructan biosynthesis: 1, 2
- glycerol degradation I: 1, 5
- citrate lyase activation: 1, 1
- Clavulanic acid biosynthesis: 1, 2
- Synthesis and degradation of ketone bodies: 1, 1
- 1,3-propanediol biosynthesis (engineered): 1, 1
- Lipoic acid metabolism: 1, 2
- succinoglycan biosynthesis: 1, 3
- Flavone and flavonol biosynthesis: 1, 2
- Butanoate metabolism: 1, 1
- rubber biosynthesis: 1, 1
- Nitrogen metabolism: 1, 1
- sophoraflavanone G biosynthesis: 1, 1
- galactitol degradation: 1, 2
- glycerol degradation V: 1, 4
- heterolactic fermentation: 1, 2
- ATP biosynthesis: 1, 4
- Citrate cycle (TCA cycle): 1, 1
- Lipopolysaccharide biosynthesis: 1, 1
- superpathway of methylglyoxal degradation: 1, 2
- aerobic respiration I (cytochrome c): 1, 1
- dibenzothiophene desulfurization: 1, 3
- lactose degradation II: 1, 1
- Cyanoamino acid metabolism: 1, 1
- ophiobolin F biosynthesis: 1, 3
- Metabolism of xenobiotics by cytochrome P450: 1, 5
- L-methionine salvage from L-homocysteine: 1, 1
- Sesquiterpenoid and triterpenoid biosynthesis: 1, 1
- Styrene degradation: 1, 1
- C5-Branched dibasic acid metabolism: 1, 1
- sedoheptulose bisphosphate bypass: 1, 3
- pentose phosphate pathway (oxidative branch) I: 1, 1
- superpathway of pentose and pentitol degradation: 1, 2
- L-leucine degradation I: 1, 0
- superpathway of ergosterol biosynthesis I: 1, 0
- L-isoleucine degradation I: 1, 0
- enterobacterial common antigen biosynthesis: 1, 0

Biomass reaction GramPositiveBiomass auto biomass: 41.2914 ATP + 0.00793966 NAD + 0.00793966 NADP + 0.00793966 CoA + 0.00793966 FAD + 0.00793966 Pyridoxal phosphate + 0.00793966 S-Adenosyl-L-methionine + 0.261005 L-Glutamate + 0.00793966 Heme + 0.00793966 Mn2+ + 0.409331 Glycine + 0.00793966 Zn2+ + 0.267561 L-Alanine + 0.0424026 GTP + 0.323695 L-Lysine + 0.148326 L-Aspartate + 0.00793966 GSH + 0.00793966 Sulfate + 0.193398 L-Arginine + 0.0261242 CTP + 0.261005 L-Glutamine + 0.216753 L-Serine + 0.00793966 TPP + 0.00793966 Cu2+ + 0.113498 L-Methionine + 0.0282247 UTP + 0.00793966 Ca2+ + 0.0544956 L-Tryptophan + 0.176189 L-Phenylalanine + 41.257 H+ + 0.11104 L-Tyrosine + 0.056954 L-Cysteine + 0.00793966 Tetrahydrofolate + 0.00793966 Cl- + 0.34746 L-Leucine + 0.0149694 dATP + 0.00793966 Putrescine + 0.0819482 L-Histidine + 0.161028 L-Proline + 0.148326 L-Asparagine + 0.00793966 Co2+ + 0.307716 L-Valine + 0.186842 L-Threonine + 0.00793966 Calomide + 0.00793966 10-Formyltetrahydrofolate + 0.00793966 K+ + 0.00793966 Riboflavin + 0.0119056 dGTP + 0.00793966 Mg + 0.00793966 Spermidine + 0.270429 L-Isoleucine + 0.00793966 5-Methyltetrahydrofolate + 0.0119056 dCTP + 0.0149694 TTP + 0.00793966 Siroheme + 0.00180606 Bactoprenyl diphosphate + 0.00793966 Fe2+ + 0.00793966 fe3 + 0.00180606 tcam + 0.00793966 ACP + 0.00793966 2-Demethylmenaquinone 8 + 0.00793966 Menaquinone 8 + 0.00858713 phosphatidylethanolamine dioctadecanoyl + 0.00858713 Phosphatidylglycerol dioctadecanoyl + 0.00793966 Ubiquinone-8 + 0.00180606 Peptidoglycan polymer (n subunits) + 0.00180606 glycerol teichoic acid (n=45), linked, unsubstituted + 0.00180606 glycerol teichoic acid (n=45), linked, D-ala substituted + 0.00180606 glycerol teichoic acid (n=45), linked, glucose substituted + 0.00858713 Diisoheptadecanoylphosphatidylethanolamine + 0.00858713 Dianteisoheptadecanoylphosphatidylethanolamine + 0.00858713 Diisoheptadecanoylphosphatidylglycerol + 0.00858713 Dianteisoheptadecanoylphosphatidylglycerol + 0.00180606 Stearoyllipoteichoic acid (n=24), linked, unsubstituted + 0.00180606 Isoheptadecanoyllipoteichoic acid (n=24), linked, unsubstituted + 0.00180606 Anteisoheptadecanoyllipoteichoic acid (n=24), linked, unsubstituted + 0.00180606 Stearoyllipoteichoic acid (n=24), linked, glucose substituted + 0.00180606 Isoheptadecanoyllipoteichoic acid (n=24), linked, glucose substituted + 0.00180606 Anteisoheptadecanoyllipoteichoic acid (n=24), linked, glucose substituted + 0.00180606 Stearoyllipoteichoic acid (n=24), linked, N-acetyl-D-glucosamine + 0.00180606 Isoheptadecanoyllipoteichoic acid (n=24), linked, N-acetyl-D-glucosamine + 0.00180606 Anteisoheptadecanoyllipoteichoic acid (n=24), linked, N-acetyl-D-glucosamine + 0.00180606 Stearoyllipoteichoic acid (n=24), linked, D-alanine substituted + 0.00180606 Isoheptadecanoyllipoteichoic acid (n=24), linked, D-alanine substituted + 0.00180606 Anteisoheptadecanoyllipoteichoic acid (n=24), linked, D-alanine substituted + 0.00858713 Stearoylcardiolipin (B. subtilis) + 0.00858713 Isoheptadecanoylcardiolipin (B. subtilis) + 0.00858713 Anteisoheptadecanoylcardiolipin (B. subtilis) + Protein biosynthesis + DNA replication + RNA transcription => 45.354 H2O + 41.257 ADP + 41.2491 Phosphate + 0.184896 PPi + 0.00793966 Dimethylbenzimidazole + 0.00793966 Cobinamide + Biomass + 0.00793966 apo-ACP + 0.00722423 Peptidoglycan polymer (n-1 subunits)